One subsystem of communityA_484018_6_modelXA_1235835_3_model (LuisSoares/MMinte), a genome-scale metabolic model of Phocaeicola plebeius DSM 17135: 303 reactions and 126 genes (part 2 of 2).
The model file names no subsystems; reactions are grouped by the subsystem or pathway that their identifiers have in BiGG, VMH, KEGG or MetaCyc, so a group may be only a fragment of its pathway.

reaction | equation | compartment | EC | gene rule | PMID
glycine transport in via sodium symport periplasm | Glycine [extracellular_0] + Na [extracellular_0] <=> Glycine [cytosol_0] + Na [cytosol_0] | several | - | fig|1235835.3.peg.2607 | -
TRANS RXNBWI 115525cemaizeexpNA | H [cytosol_0] + Na [extracellular_0] <=> H [extracellular_0] + Na [cytosol_0] | several | - | (fig|1235835.3.peg.1162) or ((fig|1235835.3.peg.2436) and (fig|1235835.3.peg.1162)) | -
phosphate transport inout via three Na symporter | Phosphate [extracellular_0] + 3 Na [extracellular_0] <=> Phosphate [cytosol_0] + 3 Na [cytosol_0] | several | - | fig|1235835.3.peg.3097 | -
Cadmium translocating P type ATPase | H2O [cytosol_0] + ATP [cytosol_0] + Cd2 [cytosol_0] => ADP [cytosol_0] + Phosphate [cytosol_0] + H [cytosol_0] + Cd2 [extracellular_0] | several | - | (fig|1235835.3.peg.1365) or (fig|1235835.3.peg.336) or (fig|1235835.3.peg.1518) or (fig|1235835.3.peg.2749) | -
ABC 5 RXNcp | H2O [cytosol_0] + ATP [cytosol_0] + Cbl [extracellular_0] => ADP [cytosol_0] + Phosphate [cytosol_0] + H [cytosol_0] + Cbl [cytosol_0] | several | - | unknown genes and ((fig|1235835.3.peg.3308) or (fig|1235835.3.peg.550)) and (fig|1235835.3.peg.1044) | -
TRANS RXNBWI 115401cemaizeexpOH | H2O [cytosol_0] => H2O [extracellular_0] | several | - | unknown gene | -
nonpolar amino acid transporting ATPase | H2O [cytosol_0] + ATP [cytosol_0] + L Leucine [extracellular_0] => ADP [cytosol_0] + Phosphate [cytosol_0] + H [cytosol_0] + L Leucine [cytosol_0] | several | - | (fig|1235835.3.peg.1918) or (fig|1235835.3.peg.1913) or (fig|1235835.3.peg.1916) or (fig|1235835.3.peg.1917) or (fig|1235835.3.peg.1915) | -
chromate transport out via proton antiport | H [extracellular_0] + chromate [cytosol_0] <=> H [cytosol_0] + chromate [extracellular_0] | several | - | fig|1235835.3.peg.2880 | -
oligopeptide transporting ATPase | H2O [cytosol_0] + ATP [cytosol_0] + Cys Gly [extracellular_0] => ADP [cytosol_0] + Phosphate [cytosol_0] + H [cytosol_0] + Cys Gly [cytosol_0] | several | - | (fig|1235835.3.peg.610) or (fig|1235835.3.peg.608) or (fig|1235835.3.peg.609) or (fig|1235835.3.peg.201) or (fig|1235835.3.peg.2870) | -
arginineornithine antiporter periplasm | L Arginine [extracellular_0] + Ornithine [cytosol_0] <=> L Arginine [cytosol_0] + Ornithine [extracellular_0] | several | - | (fig|1235835.3.peg.323) or (fig|1235835.3.peg.1570) or (fig|1235835.3.peg.1572) | -
EX Ornithine | Ornithine [extracellular_0] <=> Ornithine [compartment u] | several | - | - | -
iron II transport via ABC system | H2O [cytosol_0] + ATP [cytosol_0] + Fe2 [extracellular_0] => ADP [cytosol_0] + Phosphate [cytosol_0] + H [cytosol_0] + Fe2 [cytosol_0] | several | - | (fig|1235835.3.peg.2442) or (fig|1235835.3.peg.540) or (fig|1235835.3.peg.1860) or (fig|1235835.3.peg.1363) | -
oligopeptide transporting ATPase | H2O [cytosol_0] + ATP [cytosol_0] + Gly Met [extracellular_0] => ADP [cytosol_0] + Phosphate [cytosol_0] + H [cytosol_0] + Gly Met [cytosol_0] | several | - | (fig|1235835.3.peg.610) or (fig|1235835.3.peg.608) or (fig|1235835.3.peg.609) or (fig|1235835.3.peg.201) or (fig|1235835.3.peg.2870) | -
phosphate transporting ATPase | H2O [cytosol_0] + ATP [cytosol_0] + Phosphate [extracellular_0] <=> ADP [cytosol_0] + 2 Phosphate [cytosol_0] + H [cytosol_0] | several | - | (fig|1235835.3.peg.2006) and (fig|1235835.3.peg.2008) and (fig|1235835.3.peg.2007) and (fig|1235835.3.peg.2009) | -
nonpolar amino acid transporting ATPase | H2O [cytosol_0] + ATP [cytosol_0] + L Methionine [extracellular_0] => ADP [cytosol_0] + Phosphate [cytosol_0] + L Methionine [cytosol_0] + H [cytosol_0] | several | - | (fig|1235835.3.peg.1885) and (fig|1235835.3.peg.1886) and unknown gene | -
Transport of citrate extracellular | H [extracellular_0] + Citrate [extracellular_0] <=> H [cytosol_0] + Citrate [cytosol_0] | several | - | RefSeq_._1235835_._3_._ASTA01000006_._CDS_._93587_._94954_._fwd | -
zinc transport via ABC system | H2O [cytosol_0] + ATP [cytosol_0] + Zn2 [extracellular_0] => ADP [cytosol_0] + Phosphate [cytosol_0] + Zn2 [cytosol_0] + H [cytosol_0] | several | - | (fig|1235835.3.peg.664) and unknown genes | -
oligopeptide transporting ATPase | H2O [cytosol_0] + ATP [cytosol_0] + ala L asp L [extracellular_0] => ADP [cytosol_0] + Phosphate [cytosol_0] + H [cytosol_0] + ala L asp L [cytosol_0] | several | - | (fig|1235835.3.peg.610) or (fig|1235835.3.peg.608) or (fig|1235835.3.peg.609) or (fig|1235835.3.peg.201) or (fig|1235835.3.peg.2870) | -
ATP phosphohydrolase taurine importing | H2O [cytosol_0] + ATP [cytosol_0] + Taurine [extracellular_0] => ADP [cytosol_0] + Phosphate [cytosol_0] + H [cytosol_0] + Taurine [cytosol_0] | several | - | fig|1235835.3.peg.849 | -
Gly Phe ABC transporters | H2O [cytosol_0] + ATP [cytosol_0] + Gly Phe [extracellular_0] => ADP [cytosol_0] + Phosphate [cytosol_0] + H [cytosol_0] + Gly Phe [cytosol_0] | several | - | (fig|1235835.3.peg.610) or (fig|1235835.3.peg.608) or (fig|1235835.3.peg.609) or (fig|1235835.3.peg.201) or (fig|1235835.3.peg.2870) | -
D xylose transport in via proton symport | H [extracellular_0] + Xylose [extracellular_0] <=> H [cytosol_0] + Xylose [cytosol_0] | several | - | fig|1235835.3.peg.2653 | -
D methionine transport via ABC system | H2O [cytosol_0] + ATP [cytosol_0] + D Methionine [extracellular_0] => ADP [cytosol_0] + Phosphate [cytosol_0] + H [cytosol_0] + D Methionine [cytosol_0] | several | - | (fig|1235835.3.peg.1885) and (fig|1235835.3.peg.1886) and unknown gene | -
TRANS RXNBWI 115637cemaizeexpL ALPHA ALANINE | L Alanine [extracellular_0] + H [extracellular_0] <=> L Alanine [cytosol_0] + H [cytosol_0] | several | - | fig|1235835.3.peg.3061 | -
Gly Cys ABC transporters | H2O [cytosol_0] + ATP [cytosol_0] + Gly Cys [extracellular_0] => ADP [cytosol_0] + Phosphate [cytosol_0] + H [cytosol_0] + Gly Cys [cytosol_0] | several | - | (fig|1235835.3.peg.610) or (fig|1235835.3.peg.608) or (fig|1235835.3.peg.609) or (fig|1235835.3.peg.201) or (fig|1235835.3.peg.2870) | -
oligopeptide transporting ATPase | H2O [cytosol_0] + ATP [cytosol_0] + Gly Gln [extracellular_0] => ADP [cytosol_0] + Phosphate [cytosol_0] + H [cytosol_0] + Gly Gln [cytosol_0] | several | - | (fig|1235835.3.peg.610) or (fig|1235835.3.peg.608) or (fig|1235835.3.peg.609) or (fig|1235835.3.peg.201) or (fig|1235835.3.peg.2870) | -
riboflavin transport in via proton symport | H [extracellular_0] + Riboflavin [extracellular_0] <=> H [cytosol_0] + Riboflavin [cytosol_0] | several | - | fig|1235835.3.peg.2597 | -
L arabinose transport via ABC system | H2O [cytosol_0] + ATP [cytosol_0] + L Arabinose [extracellular_0] => ADP [cytosol_0] + Phosphate [cytosol_0] + H [cytosol_0] + L Arabinose [cytosol_0] | several | - | ((fig|1235835.3.peg.2029) or (fig|1235835.3.peg.1847)) or (fig|1235835.3.peg.2939) or (fig|1235835.3.peg.2938) or (fig|1235835.3.peg.2937) | -
ATP phosphohydrolase vitamin B12 importing | H2O [cytosol_0] + ATP [cytosol_0] + Vitamin B12r [extracellular_0] => ADP [cytosol_0] + Phosphate [cytosol_0] + H [cytosol_0] + Vitamin B12r [cytosol_0] | several | - | unknown gene and ((fig|1235835.3.peg.3308) or (fig|1235835.3.peg.550)) and (fig|1235835.3.peg.1044) | -
D alanine transport via proton symport | H [extracellular_0] + D Alanine [extracellular_0] <=> H [cytosol_0] + D Alanine [cytosol_0] | several | - | fig|1235835.3.peg.3061 | -
monosaccharide transporting ATPase | H2O [cytosol_0] + ATP [cytosol_0] + Thyminose [extracellular_0] => ADP [cytosol_0] + Phosphate [cytosol_0] + H [cytosol_0] + Thyminose [cytosol_0] | several | - | (fig|1235835.3.peg.1133) and ((fig|1235835.3.peg.1110) or (fig|1235835.3.peg.263)) and (fig|1235835.3.peg.1135) and unknown gene | -
TRANS RXNAVI 26732cebrachyexpCPD 3609 | H2O [cytosol_0] + ATP [cytosol_0] + Maltose [extracellular_0] => ADP [cytosol_0] + Phosphate [cytosol_0] + H [cytosol_0] + Maltose [cytosol_0] | several | - | (fig|1235835.3.peg.2029) or (fig|1235835.3.peg.1847) | -
Gly Try ABC transporters | H2O [cytosol_0] + ATP [cytosol_0] + Gly Tyr [extracellular_0] => ADP [cytosol_0] + Phosphate [cytosol_0] + H [cytosol_0] + Gly Tyr [cytosol_0] | several | - | (fig|1235835.3.peg.610) or (fig|1235835.3.peg.608) or (fig|1235835.3.peg.609) or (fig|1235835.3.peg.201) or (fig|1235835.3.peg.2870) | -
ATP phosphohydrolase ferric ion transporting | H2O [cytosol_0] + ATP [cytosol_0] + fe3 [extracellular_0] => ADP [cytosol_0] + Phosphate [cytosol_0] + H [cytosol_0] + fe3 [cytosol_0] | several | - | unknown gene | -
cobalt Co2 transport via diffusion extracellular to periplasm | Co2 [cytosol_0] <=> Co2 [extracellular_0] | several | - | fig|1235835.3.peg.2189 | -
L methionine S oxide transport via ABC system | H2O [cytosol_0] + ATP [cytosol_0] + L Methionine S oxide [extracellular_0] => ADP [cytosol_0] + Phosphate [cytosol_0] + H [cytosol_0] + L Methionine S oxide [cytosol_0] | several | - | (fig|1235835.3.peg.1885) and (fig|1235835.3.peg.1886) and unknown gene | -
Mercury Hg2 ABC transporter periplasm | H2O [cytosol_0] + ATP [cytosol_0] + Hg2 [cytosol_0] => ADP [cytosol_0] + Phosphate [cytosol_0] + H [cytosol_0] + Hg2 [extracellular_0] | several | - | (fig|1235835.3.peg.1365) or (fig|1235835.3.peg.336) or (fig|1235835.3.peg.1518) or (fig|1235835.3.peg.2749) | -
oligopeptide transporting ATPase | H2O [cytosol_0] + ATP [cytosol_0] + Ala Leu [extracellular_0] => ADP [cytosol_0] + Phosphate [cytosol_0] + H [cytosol_0] + Ala Leu [cytosol_0] | several | - | (fig|1235835.3.peg.610) or (fig|1235835.3.peg.608) or (fig|1235835.3.peg.609) or (fig|1235835.3.peg.201) or (fig|1235835.3.peg.2870) | -
nitrate transporting ATPase | H2O [cytosol_0] + ATP [cytosol_0] + Nitrate [extracellular_0] => ADP [cytosol_0] + Phosphate [cytosol_0] + H [cytosol_0] + Nitrate [cytosol_0] | several | - | fig|1235835.3.peg.849 | -
oligopeptide transporting ATPase | H2O [cytosol_0] + ATP [cytosol_0] + gly asp L [extracellular_0] => ADP [cytosol_0] + Phosphate [cytosol_0] + H [cytosol_0] + gly asp L [cytosol_0] | several | - | (fig|1235835.3.peg.610) or (fig|1235835.3.peg.608) or (fig|1235835.3.peg.609) or (fig|1235835.3.peg.201) or (fig|1235835.3.peg.2870) | -
Dipeptide transport via ABC system gly pro L | H2O [cytosol_0] + ATP [cytosol_0] + gly pro L [extracellular_0] => ADP [cytosol_0] + Phosphate [cytosol_0] + H [cytosol_0] + gly pro L [cytosol_0] | several | - | (fig|1235835.3.peg.610) or (fig|1235835.3.peg.608) or (fig|1235835.3.peg.609) or (fig|1235835.3.peg.201) or (fig|1235835.3.peg.2870) | -
sulfate transport in via proton symport | Sulfate [extracellular_0] + H [extracellular_0] <=> Sulfate [cytosol_0] + H [cytosol_0] | several | - | (fig|1235835.3.peg.2926) or RefSeq.1235835.3.ASTA01000082.CDS.16247.17866.rev | -
Gly Leu ABC transporters | H2O [cytosol_0] + ATP [cytosol_0] + Gly Leu [extracellular_0] => ADP [cytosol_0] + Phosphate [cytosol_0] + H [cytosol_0] + Gly Leu [cytosol_0] | several | - | (fig|1235835.3.peg.610) or (fig|1235835.3.peg.608) or (fig|1235835.3.peg.609) or (fig|1235835.3.peg.201) or (fig|1235835.3.peg.2870) | -
nonpolar amino acid transporting ATPase | H2O [cytosol_0] + ATP [cytosol_0] + L Isoleucine [extracellular_0] => ADP [cytosol_0] + Phosphate [cytosol_0] + H [cytosol_0] + L Isoleucine [cytosol_0] | several | - | (fig|1235835.3.peg.1918) or (fig|1235835.3.peg.1913) or (fig|1235835.3.peg.1916) or (fig|1235835.3.peg.1917) or (fig|1235835.3.peg.1915) | -
TRANS RXNBWI 115525cemaizeexpK | H [extracellular_0] + K [cytosol_0] <=> H [cytosol_0] + K [extracellular_0] | several | - | (fig|1235835.3.peg.3271) or (fig|1235835.3.peg.3176) or (fig|1235835.3.peg.3177) | -
EX K | K [extracellular_0] <=> K+ [compartment u] | several | - | - | -
TRANS RXNAVI 26568ce | O2 [extracellular_0] <=> O2 [cytosol_0] | several | - | unknown gene | -
Vitamin ABC transport | H2O [cytosol_0] + ATP [cytosol_0] + Vitamin B12 [extracellular_0] => ADP [cytosol_0] + Phosphate [cytosol_0] + H [cytosol_0] + Vitamin B12 [cytosol_0] | several | - | unknown gene and ((fig|1235835.3.peg.3308) or (fig|1235835.3.peg.550)) and (fig|1235835.3.peg.1044) | -
Dipeptide transport via ABC system gly glu | H2O [cytosol_0] + ATP [cytosol_0] + gly glu L [extracellular_0] => ADP [cytosol_0] + Phosphate [cytosol_0] + H [cytosol_0] + gly glu L [cytosol_0] | several | - | (fig|1235835.3.peg.610) or (fig|1235835.3.peg.608) or (fig|1235835.3.peg.609) or (fig|1235835.3.peg.201) or (fig|1235835.3.peg.2870) | -
oligopeptide transporting ATPase | H2O [cytosol_0] + ATP [cytosol_0] + Ala Gln [extracellular_0] => ADP [cytosol_0] + Phosphate [cytosol_0] + H [cytosol_0] + Ala Gln [cytosol_0] | several | - | (fig|1235835.3.peg.610) or (fig|1235835.3.peg.608) or (fig|1235835.3.peg.609) or (fig|1235835.3.peg.201) or (fig|1235835.3.peg.2870) | -
Uracil permease | H [extracellular_0] + Uracil [extracellular_0] <=> H [cytosol_0] + Uracil [cytosol_0] | several | - | fig|1235835.3.peg.2565 | -
Dipeptide transport via ABC system met ala | H2O [cytosol_0] + ATP [cytosol_0] + met L ala L [extracellular_0] => ADP [cytosol_0] + Phosphate [cytosol_0] + H [cytosol_0] + met L ala L [cytosol_0] | several | - | (fig|1235835.3.peg.610) or (fig|1235835.3.peg.608) or (fig|1235835.3.peg.609) or (fig|1235835.3.peg.201) or (fig|1235835.3.peg.2870) | -
nonpolar amino acid transporting ATPase | H2O [cytosol_0] + ATP [cytosol_0] + L Valine [extracellular_0] => ADP [cytosol_0] + Phosphate [cytosol_0] + H [cytosol_0] + L Valine [cytosol_0] | several | - | (fig|1235835.3.peg.1918) or (fig|1235835.3.peg.1913) or (fig|1235835.3.peg.1916) or (fig|1235835.3.peg.1917) or (fig|1235835.3.peg.1915) | -
Dipeptide transport via ABC system gly asn | H2O [cytosol_0] + ATP [cytosol_0] + gly asn L [extracellular_0] => ADP [cytosol_0] + Phosphate [cytosol_0] + H [cytosol_0] + gly asn L [cytosol_0] | several | - | (fig|1235835.3.peg.610) or (fig|1235835.3.peg.608) or (fig|1235835.3.peg.609) or (fig|1235835.3.peg.201) or (fig|1235835.3.peg.2870) | -
oligopeptide transporting ATPase | H2O [cytosol_0] + ATP [cytosol_0] + Ala His [extracellular_0] <=> ADP [cytosol_0] + Phosphate [cytosol_0] + H [cytosol_0] + Ala His [cytosol_0] | several | - | (fig|1235835.3.peg.610) or (fig|1235835.3.peg.608) or (fig|1235835.3.peg.609) or (fig|1235835.3.peg.201) or (fig|1235835.3.peg.2870) | -
CO2 transporter via diffusion | CO2 [extracellular_0] <=> CO2 [cytosol_0] | several | - | unknown gene | -
D Glucose ABC transport | H2O [cytosol_0] + ATP [cytosol_0] + D Glucose [extracellular_0] => ADP [cytosol_0] + Phosphate [cytosol_0] + D Glucose [cytosol_0] + H [cytosol_0] | several | - | (fig|1235835.3.peg.2029) or (fig|1235835.3.peg.1847) | -
TRANS RXN 58cp | L Lysine [extracellular_0] + H [extracellular_0] => L Lysine [cytosol_0] + H [cytosol_0] | several | - | unknown gene | -
TRANS RXNBWI 115637cemaizeexpTRP | L Tryptophan [extracellular_0] + H [extracellular_0] => L Tryptophan [cytosol_0] + H [cytosol_0] | several | - | unknown gene | -
Trimetaphosphate transport in via proton symport | H [extracellular_0] + Thiamine phosphate [extracellular_0] => H [cytosol_0] + Thiamine phosphate [cytosol_0] | several | - | unknown gene | -
NADH dehydrogenase demethylmenaquinone 8 28 protons | NAD [cytosol_0] + 2.8 H [extracellular_0] + 2 Demethylmenaquinol 8 [cytosol_0] => NADH [cytosol_0] + 3.8 H [cytosol_0] + 2 Demethylmenaquinone 8 [cytosol_0] | several | - | unknown gene | -
folate transport via proton simport | H [extracellular_0] + Folate [extracellular_0] => H [cytosol_0] + Folate [cytosol_0] | several | - | unknown gene | -
Nicotinate transport Plasma membrane | Niacin [extracellular_0] => Niacin [cytosol_0] | several | - | unknown gene | -
Heme transport via ABC system | H2O [cytosol_0] + ATP [cytosol_0] + Heme [extracellular_0] => ADP [cytosol_0] + Phosphate [cytosol_0] + Heme [cytosol_0] + H [cytosol_0] | several | - | unknown gene | -
chloride Cl 1 transport via diffusion extracellular to periplasm | Cl [extracellular_0] => Cl [cytosol_0] | several | - | unknown gene | -
5mta transport irreversible extracellular | 5 Methylthioadenosine [cytosol_0] => 5 Methylthioadenosine [extracellular_0] | several | - | unknown gene | -
EX 5 Methylthioadenosine | 5 Methylthioadenosine [extracellular_0] <=> 5-Methylthioadenosine [compartment u] | several | - | - | -
TRANS RXN 117cp | PAN [extracellular_0] + Na [extracellular_0] => PAN [cytosol_0] + Na [cytosol_0] | several | - | unknown gene | -
calcium transport inout via proton antiporter | Ca2 [extracellular_0] + H [cytosol_0] => Ca2 [cytosol_0] + H [extracellular_0] | several | - | unknown gene | -
manganese transport in via proton symport | Mn2 [extracellular_0] + H [extracellular_0] => Mn2 [cytosol_0] + H [cytosol_0] | several | - | unknown gene | -
EX H | H [extracellular_0] <=> H+ [compartment u] | several | - | - | -
EX Fumarate | Fumarate [extracellular_0] <=> Fumarate [compartment u] | several | - | - | -
EX Galactose | Galactose [extracellular_0] <=> Galactose [compartment u] | several | - | - | -
EX Succinate | Succinate [extracellular_0] <=> Succinate [compartment u] | several | - | - | -
EX L methionine R oxide | L methionine R oxide [extracellular_0] <=> L-methionine R-oxide [compartment u] | several | - | - | -
EX L alanylglycine | L alanylglycine [extracellular_0] <=> L-alanylglycine [compartment u] | several | - | - | -
EX ala L Thr L | ala L Thr L [extracellular_0] <=> ala-L-Thr-L [compartment u] | several | - | - | -
EX ala L glu L | ala L glu L [extracellular_0] <=> ala-L-glu-L [compartment u] | several | - | - | -
EX Salicin | Salicin [extracellular_0] <=> Salicin [compartment u] | several | - | - | -
EX L Proline | L Proline [extracellular_0] <=> L-Proline [compartment u] | several | - | - | -
EX Na | Na [extracellular_0] <=> Na+ [compartment u] | several | - | - | -
EX GLUM | GLUM [extracellular_0] <=> GLUM [compartment u] | several | - | - | -
EX D Fructose | D Fructose [extracellular_0] <=> D-Fructose [compartment u] | several | - | - | -
EX H2O | H2O [extracellular_0] <=> H2O [compartment u] | several | - | - | -
EX L Glutamate | L Glutamate [extracellular_0] <=> L-Glutamate [compartment u] | several | - | - | -
EX L Leucine | L Leucine [extracellular_0] <=> L-Leucine [compartment u] | several | - | - | -
EX D Mannitol | D Mannitol [extracellular_0] <=> D-Mannitol [compartment u] | several | - | - | -
EX Cys Gly | Cys Gly [extracellular_0] <=> Cys-Gly [compartment u] | several | - | - | -
EX L Arginine | L Arginine [extracellular_0] <=> L-Arginine [compartment u] | several | - | - | -
EX Maltose | Maltose [extracellular_0] <=> Maltose [compartment u] | several | - | - | -
EX Gly Met | Gly Met [extracellular_0] <=> Gly-Met [compartment u] | several | - | - | -
EX Phosphate | Phosphate [extracellular_0] <=> Phosphate [compartment u] | several | - | - | -
EX Citrate | Citrate [extracellular_0] <=> Citrate [compartment u] | several | - | - | -
EX ala L asp L | ala L asp L [extracellular_0] <=> ala-L-asp-L [compartment u] | several | - | - | -
EX Sucrose | Sucrose [extracellular_0] <=> Sucrose [compartment u] | several | - | - | -
EX Taurine | Taurine [extracellular_0] <=> Taurine [compartment u] | several | - | - | -
EX Gly Phe | Gly Phe [extracellular_0] <=> Gly-Phe [compartment u] | several | - | - | -
EX D Methionine | D Methionine [extracellular_0] <=> D-Methionine [compartment u] | several | - | - | -
EX N Acetyl D glucosamine | N Acetyl D glucosamine [extracellular_0] <=> N-Acetyl-D-glucosamine [compartment u] | several | - | - | -
EX Gly Cys | Gly Cys [extracellular_0] <=> Gly-Cys [compartment u] | several | - | - | -
EX Ursin | Ursin [extracellular_0] <=> Ursin [compartment u] | several | - | - | -
EX Gly Gln | Gly Gln [extracellular_0] <=> Gly-Gln [compartment u] | several | - | - | -
EX Riboflavin | Riboflavin [extracellular_0] <=> Riboflavin [compartment u] | several | - | - | -
EX L Arabinose | L Arabinose [extracellular_0] <=> L-Arabinose [compartment u] | several | - | - | -
EX Sorbitol | Sorbitol [extracellular_0] <=> Sorbitol [compartment u] | several | - | - | -
EX Glycine | Glycine [extracellular_0] <=> Glycine [compartment u] | several | - | - | -
EX D Mannose | D Mannose [extracellular_0] <=> D-Mannose [compartment u] | several | - | - | -
EX Thyminose | Thyminose [extracellular_0] <=> Thyminose [compartment u] | several | - | - | -
EX Gly Tyr | Gly Tyr [extracellular_0] <=> Gly-Tyr [compartment u] | several | - | - | -
EX L Methionine S oxide | L Methionine S oxide [extracellular_0] <=> L-Methionine S-oxide [compartment u] | several | - | - | -
EX Ala Leu | Ala Leu [extracellular_0] <=> Ala-Leu [compartment u] | several | - | - | -
EX Nitrate | Nitrate [extracellular_0] <=> Nitrate [compartment u] | several | - | - | -
EX gly asp L | gly asp L [extracellular_0] <=> gly-asp-L [compartment u] | several | - | - | -
EX D Glucose | D Glucose [extracellular_0] <=> D-Glucose [compartment u] | several | - | - | -
EX TRHL | TRHL [extracellular_0] <=> TRHL [compartment u] | several | - | - | -
EX gly pro L | gly pro L [extracellular_0] <=> gly-pro-L [compartment u] | several | - | - | -
EX Gly Leu | Gly Leu [extracellular_0] <=> Gly-Leu [compartment u] | several | - | - | -
EX L Isoleucine | L Isoleucine [extracellular_0] <=> L-Isoleucine [compartment u] | several | - | - | -
EX O2 | O2 [extracellular_0] <=> O2 [compartment u] | several | - | - | -
EX gly glu L | gly glu L [extracellular_0] <=> gly-glu-L [compartment u] | several | - | - | -
EX Ala Gln | Ala Gln [extracellular_0] <=> Ala-Gln [compartment u] | several | - | - | -
EX Uracil | Uracil [extracellular_0] <=> Uracil [compartment u] | several | - | - | -
EX met L ala L | met L ala L [extracellular_0] <=> met-L-ala-L [compartment u] | several | - | - | -
EX L Valine | L Valine [extracellular_0] <=> L-Valine [compartment u] | several | - | - | -
EX gly asn L | gly asn L [extracellular_0] <=> gly-asn-L [compartment u] | several | - | - | -
EX Ala His | Ala His [extracellular_0] <=> Ala-His [compartment u] | several | - | - | -
EX CO2 | CO2 [extracellular_0] <=> CO2 [compartment u] | several | - | - | -
EX L Tryptophan | L Tryptophan [extracellular_0] <=> L-Tryptophan [compartment u] | several | - | - | -
EX Folate | Folate [extracellular_0] <=> Folate [compartment u] | several | - | - | -
EX Niacin | Niacin [extracellular_0] <=> Niacin [compartment u] | several | - | - | -
EX PAN | PAN [extracellular_0] <=> PAN [compartment u] | several | - | - | -
Copper transport via ABC system | H2O [cytosol_0] + ATP [cytosol_0] + Cu2 [extracellular_0] => ADP [cytosol_0] + Phosphate [cytosol_0] + Cu2 [cytosol_0] + H [cytosol_0] | several | - | fig|484018.6.peg.2975 | -
Copper transporting ATPase | H2O [cytosol_0] + ATP [cytosol_0] + Cu2 [cytosol_0] => ADP [cytosol_0] + Phosphate [cytosol_0] + Cu2 [extracellular_0] + H [cytosol_0] | several | - | fig|484018.6.peg.2975 | -
EX Cu2 | Cu2 [extracellular_0] <=> Cu2+ [compartment u] | several | - | - | -
EX Cu2 | Cu2 [extracellular_0] <=> Cu2+ [compartment u] | several | - | - | -
Mg2 importing ATPase | H2O [cytosol_0] + ATP [cytosol_0] + Mg [extracellular_0] => ADP [cytosol_0] + Phosphate [cytosol_0] + H [cytosol_0] + Mg [cytosol_0] | several | - | unknown gene | -
TRANS RXN 141ce | Mg [cytosol_0] <=> Mg [extracellular_0] | several | - | fig|484018.6.peg.2826 | -
EX Mg | Mg [extracellular_0] <=> Mg [compartment u] | several | - | - | -
EX Mg | Mg [extracellular_0] <=> Mg [compartment u] | several | - | - | -
Copper transport via ABC system | H2O [cytosol_0] + ATP [cytosol_0] + Cu2 [extracellular_0] => ADP [cytosol_0] + Phosphate [cytosol_0] + Cu2 [cytosol_0] + H [cytosol_0] | several | - | (fig|1235835.3.peg.1365) or (fig|1235835.3.peg.336) or (fig|1235835.3.peg.1518) or (fig|1235835.3.peg.2749) | -
Copper transporting ATPase | H2O [cytosol_0] + ATP [cytosol_0] + Cu2 [cytosol_0] => ADP [cytosol_0] + Phosphate [cytosol_0] + Cu2 [extracellular_0] + H [cytosol_0] | several | - | (fig|1235835.3.peg.1365) or (fig|1235835.3.peg.336) or (fig|1235835.3.peg.1518) or (fig|1235835.3.peg.2749) | -
Mg2 importing ATPase | H2O [cytosol_0] + ATP [cytosol_0] + Mg [extracellular_0] => ADP [cytosol_0] + Phosphate [cytosol_0] + H [cytosol_0] + Mg [cytosol_0] | several | - | unknown gene | -
TRANS RXN 141ce | Mg [cytosol_0] <=> Mg [extracellular_0] | several | - | fig|1235835.3.peg.2189 | -
monosaccharide transporting ATPase | H2O [cytosol_0] + ATP [cytosol_0] + D Ribose [extracellular_0] => ADP [cytosol_0] + Phosphate [cytosol_0] + H [cytosol_0] + D Ribose [cytosol_0] | several | - | (fig|1235835.3.peg.1133) and ((fig|1235835.3.peg.1110) or (fig|1235835.3.peg.263)) and (fig|1235835.3.peg.1135) and unknown gene | -
D ribose transport out via ABC system | H2O [cytosol_0] + ATP [cytosol_0] + D Ribose [cytosol_0] => ADP [cytosol_0] + Phosphate [cytosol_0] + H [cytosol_0] + D Ribose [extracellular_0] | several | - | (fig|1235835.3.peg.1133) and ((fig|1235835.3.peg.1110) or (fig|1235835.3.peg.263)) and (fig|1235835.3.peg.1135) and unknown gene | -
EX D Ribose | D Ribose [extracellular_0] <=> D-Ribose [compartment u] | several | - | - | -

Subsystem: Transport